C_acetobutylicum (DriesClose/Validation-PaRMMoSaHN): ethanolamine utilization
Organism: an organism or community that the file does not name
20 reactions and 11 genes.

- Phosphate + Acetyl-CoA <=> CoA + Acetylphosphate in the cytosol. acetyl-CoA:phosphate acetyltransferase (EC 2.3.1.8), encoded by BCPNCO_08995. KEGG R00230; MetaNetX MNXR103319.
- ATP + Acetate <=> ADP + Acetylphosphate in the cytosol. ATP:acetate phosphotransferase (EC 2.7.2.1), encoded by BCPNCO_09000. KEGG R00315; MetaNetX MNXR95269.
- Aminoethanol => NH3 + Acetaldehyde in the cytosol. ethanolamine ammonia-lyase (acetaldehyde-forming) (EC 4.3.1.7), encoded by BCPNCO_13925. KEGG R00749; MetaNetX MNXR97968.
- NAD + Ethanol <=> H+ + NADH + Acetaldehyde in the cytosol. Ethanol:NAD+ oxidoreductase (EC 1.1.1.1), encoded by BCPNCO_17245 or BCPNCO_19285 or BCPNCO_19935. KEGG R00754; MetaNetX MNXR95725.
- NAD + Glycerol <=> H+ + NADH + D-Glyceraldehyde in the cytosol. Glycerol:NAD+ oxidoreductase (EC 1.1.1.1), encoded by BCPNCO_10105 or BCPNCO_17245 or BCPNCO_19285 or BCPNCO_19935. KEGG R01036; MetaNetX MNXR95709.
- NAD + Retinol <=> H+ + NADH + Retinal in the cytosol. Retinol:NAD+ oxidoreductase (EC 1.1.1.1), encoded by BCPNCO_17050 or BCPNCO_17245 or BCPNCO_19285 or BCPNCO_19935. KEGG R02124; MetaNetX MNXR103439.
- H+ + NADH + Propanal <=> NAD + Optal in the cytosol. Propane-1,3-diol:NAD+ 1-oxidoreductase (EC 1.1.1.1), encoded by BCPNCO_16855 or BCPNCO_16860 or BCPNCO_17245 or BCPNCO_19285 or BCPNCO_19415 or BCPNCO_19935. KEGG R02377; MetaNetX MNXR95727.
- NAD + 2-phenylethanol <=> H+ + NADH + alpha-Tolualdehyde in the cytosol. Phenylethylalcohol:NAD+ oxidoreductase (EC 1.1.1.1), encoded by BCPNCO_17245 or BCPNCO_19285 or BCPNCO_19935. KEGG R02611; MetaNetX MNXR95722.
- NAD + Tyrosol <=> H+ + NADH + 4-Hydroxyphenylacetaldehyde in the cytosol. 4-Hydroxyphenylethanol:NAD+ oxidoreductase (EC 1.1.1.1), encoded by BCPNCO_17245 or BCPNCO_19285 or BCPNCO_19935. KEGG R04304; MetaNetX MNXR108795.
- NAD + 5beta-Cholestane-3alpha,7alpha,26-triol <=> H+ + NADH + 3alpha,7alpha-Dihydroxy-5beta-cholestan-26-al in the cytosol. rxn03282 (EC 1.1.1.1), encoded by BCPNCO_17245 or BCPNCO_19285 or BCPNCO_19935. KEGG R04805; MetaNetX MNXR109129.
- NAD + 3,4-Dihydroxyphenylethyleneglycol <=> H+ + NADH + 3,4-Dihydroxymandelaldehyde in the cytosol. 3,4-Dihydroxyphenylethyleneglycol:NAD+ oxidoreductase (EC 1.1.1.1), encoded by BCPNCO_17245 or BCPNCO_19285 or BCPNCO_19935. KEGG R04880; MetaNetX MNXR94833.
- NAD + Isoamyl alcohol <=> H+ + NADH + 3-Methylbutanal in the cytosol. 3-Methylbutanol:NAD(P) oxidoreductase (EC 1.1.1.1), encoded by BCPNCO_17245 or BCPNCO_19285 or BCPNCO_19935. MetaNetX MNXR95720.
- NAD + 1-Naphthalenemethanol <=> H+ + NADH + 1-Naphthaldehyde in the cytosol. 1-hydroxymethylnaphthalene:NAD+ oxidoreductase (EC 1.1.1.1), encoded by BCPNCO_17245 or BCPNCO_19285 or BCPNCO_19935. KEGG R06917; MetaNetX MNXR110642.
- NAD + (2-Naphthyl)methanol <=> H+ + NADH + 2-Naphthaldehyde in the cytosol. (2-naphthyl)methanol:NAD+ oxidoreductase (EC 1.1.1.1), encoded by BCPNCO_17245 or BCPNCO_19285 or BCPNCO_19935. KEGG R06927; MetaNetX MNXR110652.
- H+ + NADH + Chloral hydrate => H2O + NAD + Trichloroethanol in the cytosol. Trichloroethanol:NAD+ oxidoreductase (EC 1.1.1.1), encoded by BCPNCO_17245 or BCPNCO_19285 or BCPNCO_19935. KEGG R07105; MetaNetX MNXR110813.
- H+ + NADH + Aldophosphamide <=> NAD + Alcophosphamide in the cytosol. alcophosphamide:NAD+ oxidoreductase (EC 1.1.1.1), encoded by BCPNCO_17245 or BCPNCO_19285 or BCPNCO_19935. KEGG R08281; MetaNetX MNXR111836.
- NAD + 2-Phenyl-1,3-propanediol monocarbamate <=> H+ + NADH + 3-Carbamoyl-2-phenylpropionaldehyde in the cytosol. 2-phenyl-1,3-propanediol monocarbamate:NAD+ oxidoreductase (EC 1.1.1.1), encoded by BCPNCO_17245 or BCPNCO_19285 or BCPNCO_19935. KEGG R08306; MetaNetX MNXR111858.
- NAD + 4-Hydroxy-5-phenyltetrahydro-1,3-oxazin-2-one <=> H+ + NADH + 5-Phenyl-1,3-oxazinane-2,4-dione in the cytosol. 4-hydroxy-5-phenyltetrahydro-1,3-oxazin-2-one:NAD+ oxidoreductase (EC 1.1.1.1), encoded by BCPNCO_17245 or BCPNCO_19285 or BCPNCO_19935. KEGG R08310; MetaNetX MNXR111862.
- NAD + trans-3-Chloro-2-propene-1-ol <=> H+ + NADH + 3-Chloroallyl aldehyde in the cytosol. trans-3-Chloro-2-propene-1-ol:NAD+ oxidoreductase (EC 1.1.1.1), encoded by BCPNCO_17245 or BCPNCO_19285 or BCPNCO_19935. KEGG R05233; MetaNetX MNXR109409.
- NAD + cis-3-Chloro-2-propene-1-ol <=> H+ + NADH + cis-3-Chloroallyl aldehyde in the cytosol. cis-3-Chloro-2-propene-1-ol:NAD+ oxidoreductase (EC 1.1.1.1), encoded by BCPNCO_17245 or BCPNCO_19285 or BCPNCO_19935. KEGG R05234; MetaNetX MNXR109410.

Genes: BCPNCO_08995, BCPNCO_09000, BCPNCO_13925, BCPNCO_17245, BCPNCO_19285, BCPNCO_19935, BCPNCO_10105, BCPNCO_17050, BCPNCO_16855, BCPNCO_16860, BCPNCO_19415